One subsystem of AGORA2 Escherichia coli P0298942 7, a genome-scale metabolic model of Escherichia coli P0298942 7, version 2.01: 11 reactions and 13 genes.

1. Acetyl Coenzyme A C-Acetyltransferase, EC 2.3.1.9
   2 Acetyl-CoA ⇌ Acetoacetyl-CoA + CoA  (cytosol)
   Genes: (ECP02989427_RS12040 or ECP02989427_RS12340 or ECP02989427_RS20625) or (ECP02989427_RS12340 or ECP02989427_RS15135 or ECP02989427_RS20625 or ECP02989427_RS12040)

2. anthranilate synthase, EC 4.1.3.27
   chorismate + L-glutamine → anthranilate + L-glutamate + H+ + Pyruvate  (cytosol)
   Genes: 1116144.3.1426_2_5.peg or 1116144.3.1427_1.peg

3. anthranilate phosphoribosyltransferase, EC 2.4.2.18
   anthranilate + 5-Phospho-alpha-D-ribose 1-diphosphate → Diphosphate + N-(5-Phospho-D-ribosyl)anthranilate  (cytosol)
   Genes: 1116144.3.1426_2_5.peg

4. phosphoribosylanthranilate isomerase, EC 5.3.1.24
   N-(5-Phospho-D-ribosyl)anthranilate ⇌ 1-(2-Carboxyphenylamino)-1-deoxy-D-ribulose 5-phosphate  (cytosol)
   Genes: 1116144.3.1425_9_6.peg

5. indole-3-glycerol-phosphate synthase, EC 4.1.1.48
   1-(2-Carboxyphenylamino)-1-deoxy-D-ribulose 5-phosphate + H+ → C-(3-Indolyl)-glycerol 3-phosphate + CO2 + H2O  (cytosol)
   Genes: 1116144.3.1425_9_6.peg

6. tryptophan synthase (indoleglycerol phosphate), EC 4.2.1.20
   C-(3-Indolyl)-glycerol 3-phosphate + L-serine → Glyceraldehyde 3-phosphate + H2O + L-tryptophan  (cytosol)
   Genes: 1116144.3.1423_10.peg or 1116144.3.1424_11.peg

7. (1S,2R)-1-C-(indol-3-yl)glycerol 3-phosphate, EC 4.2.1.20
   C-(3-Indolyl)-glycerol 3-phosphate ⇌ Glyceraldehyde 3-phosphate + Indole  (cytosol)
   Genes: ECP02989427_RS07185 and ECP02989427_RS07180

8. tryptophan synthase (indole), EC 4.2.1.122, 4.2.1.20
   Indole + L-serine → H2O + L-tryptophan  (cytosol)
   Genes: ECP02989427_RS07180 and ECP02989427_RS07185

9. Tryptophan 2-monooxygenase, EC 1.13.12.3
   O2 + L-tryptophan → CO2 + H2O + Indole-3-acetamide  (cytosol)

10. Tryptophanase (L-tryptophan) irreversible
   H2O + L-tryptophan → Indole + Ammonium + Pyruvate  (cytosol)

11. anthranilate synthase 2, EC 4.1.3.27
   chorismate + Ammonium → anthranilate + H2O + H+ + Pyruvate  (cytosol)
   Genes: ECP02989427_RS07195 and ECP02989427_RS07200

Genes: ECP02989427_RS12040, ECP02989427_RS12340, ECP02989427_RS20625, ECP02989427_RS15135, 1116144.3.1426_2_5.peg, 1116144.3.1427_1.peg, ECP02989427_RS07195, ECP02989427_RS07200, 1116144.3.1425_9_6.peg, 1116144.3.1423_10.peg, 1116144.3.1424_11.peg, ECP02989427_RS07180, ECP02989427_RS07185

Subsystem: Tryptophan metabolism